One subsystem of iHol (Cecilio8422/iHol_GSMM), a genome-scale metabolic model of an organism or community that the file does not name: 802 reactions and 287 genes (part 4 of 4).

- GDP + H2O ⇌ guanosine 2'-monophosphate + H+ + phosphate in the cytosol. RXN2T-151 (EC 3.6.1.6), encoded by Rhimi1_1_270785.
- guanosine 2'-monophosphate [cytosol] ⇌ guanosine 2'-monophosphate [mitochondrion]. TRANS-RXN2T-306, encoded by (Rhimi1_1_209007 and Rhimi1_1_298977) or Rhimi1_1_203500 or (Rhimi1_1_228617 and Rhimi1_1_251811 and Rhimi1_1_236630).
- ADP + H2O → AMP + H+ + phosphate in the cytosol. RXN2T-152 (EC 3.6.1.6), encoded by Rhimi1_1_270785.
- UDP + H2O ⇌ H+ + phosphate + uridine-5'-phosphate in the cytosol. RXN2T-154 (EC 3.6.1.6), encoded by Rhimi1_1_270785.
- uridine-5'-phosphate [cytosol] ⇌ uridine-5'-phosphate [mitochondrion]. TRANS-RXN2T-281, encoded by (Rhimi1_1_209007 and Rhimi1_1_298977) or Rhimi1_1_203500 or (Rhimi1_1_228617 and Rhimi1_1_251811 and Rhimi1_1_236630).
- UDP + H2O ⇌ uridine 2'-monophosphate + H+ + phosphate in the cytosol. RXN2T-155 (EC 3.6.1.6), encoded by Rhimi1_1_270785.
- uridine 2'-monophosphate [cytosol] ⇌ uridine 2'-monophosphate [mitochondrion]. TRANS-RXN2T-303, encoded by (Rhimi1_1_209007 and Rhimi1_1_298977) or Rhimi1_1_203500 or (Rhimi1_1_228617 and Rhimi1_1_251811 and Rhimi1_1_236630).
- 1-20:0-2-18:3-phosphatidylcholine + H2O → choline + 1-18:0-2-20:4-phosphatidate + H+ in the cytosol. RXN2T-173 (EC 3.1.4.4), encoded by Rhimi1_1_210012.
- 1-20:1-2-18:2-phosphatidylcholine + H2O → choline + 1-18:0-2-20:4-phosphatidate + H+ in the cytosol. RXN2T-174 (EC 3.1.4.4), encoded by Rhimi1_1_210012.
- 1-18:3-2-18:3-phosphatidylcholine + H2O → choline + 1-18:3-2-18:3-phosphatidate + H+ in the cytosol. RXN2T-175 (EC 3.1.4.4), encoded by Rhimi1_1_210012.
- 1-18:1-2-18:3-phosphatidylcholine + H2O → choline + 1-18:1-2-18:3-phosphatidate + H+ in the cytosol. RXN2T-178 (EC 3.1.4.4), encoded by Rhimi1_1_210012.
- 1-18:3-2-18:1-phosphatidylcholine + H2O → choline + 1-18:1-2-18:3-phosphatidate + H+ in the cytosol. RXN2T-179 (EC 3.1.4.4), encoded by Rhimi1_1_210012.
- 1-18:2-2-18:2-sn-glycerol-3-phosphocholine + H2O → choline + 1-18:1-2-18:3-phosphatidate + H+ in the cytosol. RXN2T-180 (EC 3.1.4.4), encoded by Rhimi1_1_210012.
- 1-16:0-2-18:3-phosphatidylcholine + H2O → choline + 1-18:3-2-16:0-phosphatidate + H+ in the cytosol. RXN2T-181 (EC 3.1.4.4), encoded by Rhimi1_1_210012.
- 1-16:0-2-18:2-phosphatidylcholine + H2O → choline + 1-16:0-2-18:2-phosphatidate + H+ in the cytosol. RXN2T-182 (EC 3.1.4.4), encoded by Rhimi1_1_210012.
- 1-18:0-2-18:3-phosphatidylcholine + H2O → choline + 1-18:1-2-18:2-phosphatidate + H+ in the cytosol. RXN2T-184 (EC 3.1.4.4), encoded by Rhimi1_1_210012.
- 1-18:0-2-18:3-phosphatidylcholine + H2O → choline + 1-18:0-2-18:3-phosphatidate + H+ in the cytosol. RXN2T-185 (EC 3.1.4.4), encoded by Rhimi1_1_210012.
- 1-18:1-2-18:2-phosphatidylcholine + H2O → choline + 1-18:1-2-18:2-phosphatidate + H+ in the cytosol. RXN2T-186 (EC 3.1.4.4), encoded by Rhimi1_1_210012.
- 1-18:1-2-18:2-phosphatidylcholine + H2O → choline + 1-18:0-2-18:3-phosphatidate + H+ in the cytosol. RXN2T-187 (EC 3.1.4.4), encoded by Rhimi1_1_210012.
- 1-18:2-2-18:1-phosphatidylcholine + H2O → choline + 1-18:1-2-18:2-phosphatidate + H+ in the cytosol. RXN2T-188 (EC 3.1.4.4), encoded by Rhimi1_1_210012.
- 1-18:2-2-18:1-phosphatidylcholine + H2O → choline + 1-18:0-2-18:3-phosphatidate + H+ in the cytosol. RXN2T-189 (EC 3.1.4.4), encoded by Rhimi1_1_210012.
- presqualene diphosphate + NADPH + H+ → NADP+ + diphosphate + squalene in the cytosol. RXN2T-275 (EC 2.5.1.21), encoded by Rhimi1_1_266698.
- NADH + oxygen + H+ + squalene → (S)-2,3-epoxysqualene + NAD+ + H2O in the cytosol. RXN2T-112 (EC 1.14.99.7), encoded by Rhimi1_1_270066 and Rhimi1_1_259100.
- presqualene diphosphate + NADH + H+ → NAD+ + diphosphate + squalene in the cytosol. RXN2T-276 (EC 2.5.1.21), encoded by Rhimi1_1_266698.
- 3-aminopropanal + NADP+ + H2O → beta-alanine + NADPH + 2 H+ in the cytosol. RXN2T-458 (EC 1.2.1.3), encoded by Rhimi1_1_229942.
- 3-aminopropanal + NAD+ + H2O → beta-alanine + NADH + 2 H+ in the cytosol. RXN2T-459 (EC 1.2.1.3), encoded by Rhimi1_1_229942.
- NAD+ + palmitaldehyde + H2O → NADH + palmitate + 2 H+ in the cytosol. RXN2T-460 (EC 1.2.1.3), encoded by Rhimi1_1_229942.
- isobutanal + NAD+ + H2O → 2-butanoate + NADH + 2 H+ in the cytosol. RXN2T-462 (EC 1.2.1.3), encoded by Rhimi1_1_229942.
- isobutanal + NADP+ + H2O → 2-butanoate + NADPH + 2 H+ in the cytosol. RXN2T-463 (EC 1.2.1.4), encoded by Rhimi1_1_212412.
- 4,4-dimethylzymosterol + NADPH + oxygen + H+ → 4alpha-hydroxymethyl-4beta-methyl-5alpha-cholesta-8,24-dien-3beta-ol + NADP+ + H2O in the cytosol. RXN2T-475 (EC 1.14.13.72), encoded by Rhimi1_1_209255 and Rhimi1_1_312730.
- 4alpha-hydroxymethyl-4beta-methyl-5alpha-cholesta-8,24-dien-3beta-ol + NADPH + oxygen + H+ → 4alpha-formyl-4beta-methyl-5alpha-cholesta-8,24-dien-3beta-ol + NADP+ + 2 H2O in the cytosol. RXN2T-473 (EC 1.14.13.72), encoded by Rhimi1_1_209255 and Rhimi1_1_312730.
- 4alpha-formyl-4beta-methyl-5alpha-cholesta-8,24-dien-3beta-ol + NADPH + oxygen → 4alpha-carboxy-4beta-methyl-5alpha-cholesta-8,24-dien-3beta-ol + NADP+ + H2O in the cytosol. RXN2T-471 (EC 1.14.13.72), encoded by Rhimi1_1_209255 and Rhimi1_1_312730.
- 4alpha-carboxy-4beta-methyl-5alpha-cholesta-8,24-dien-3beta-ol + NADP+ → CO2 + 3-keto-4-methylzymosterol + NADPH in the cytosol. RXN2T-483 (EC 1.1.1.170), encoded by Rhimi1_1_233644.
- 3-keto-4-methylzymosterol + NADPH + H+ → 4-alpha-methylzymosterol + NADP+ in the cytosol. RXN66-314 (EC 1.1.1.270), encoded by Rhimi1_1_240128.
- 4-alpha-methylzymosterol + NADPH + oxygen + H+ → 4alpha-hydroxymethyl-5alpha-cholesta-8,24-dien-3beta-ol + NADP+ + H2O in the cytosol. RXN2T-469 (EC 1.14.13.72), encoded by Rhimi1_1_209255 and Rhimi1_1_312730.
- 4alpha-hydroxymethyl-5alpha-cholesta-8,24-dien-3beta-ol + NADPH + oxygen + H+ → 4alpha-formyl-5alpha-cholesta-8,24-dien-3beta-ol + NADP+ + 2 H2O in the cytosol. RXN2T-467 (EC 1.14.13.72), encoded by Rhimi1_1_209255 and Rhimi1_1_312730.
- 4alpha-formyl-5alpha-cholesta-8,24-dien-3beta-ol + NADPH + oxygen → 4alpha-carboxy-5alpha-cholesta-8,24-dien-3beta-ol + NADP+ + H2O in the cytosol. RXN2T-465 (EC 1.14.13.72), encoded by Rhimi1_1_209255 and Rhimi1_1_312730.
- 4alpha-carboxy-5alpha-cholesta-8,24-dien-3beta-ol + NADP+ → CO2 + 5alpha-cholesta-8,24-dien-3-one + NADPH in the cytosol. RXN2T-481 (EC 1.1.1.170), encoded by Rhimi1_1_233644.
- 4alpha-carboxy-5alpha-cholesta-8,24-dien-3beta-ol + NAD+ → CO2 + 5alpha-cholesta-8,24-dien-3-one + NADH in the cytosol. RXN2T-482 (EC 1.1.1.170), encoded by Rhimi1_1_233644.
- 4alpha-formyl-5alpha-cholesta-8,24-dien-3beta-ol + NADH + oxygen → 4alpha-carboxy-5alpha-cholesta-8,24-dien-3beta-ol + NAD+ + H2O in the cytosol. RXN2T-466 (EC 1.14.13.72), encoded by Rhimi1_1_209255 and Rhimi1_1_312730.
- 4alpha-hydroxymethyl-5alpha-cholesta-8,24-dien-3beta-ol + NADH + oxygen + H+ → 4alpha-formyl-5alpha-cholesta-8,24-dien-3beta-ol + NAD+ + 2 H2O in the cytosol. RXN2T-468 (EC 1.14.13.72), encoded by Rhimi1_1_209255 and Rhimi1_1_312730.
- 4-alpha-methylzymosterol + NADH + oxygen + H+ → 4alpha-hydroxymethyl-5alpha-cholesta-8,24-dien-3beta-ol + NAD+ + H2O in the cytosol. RXN2T-470 (EC 1.14.13.72), encoded by Rhimi1_1_209255 and Rhimi1_1_312730.
- 4alpha-carboxy-4beta-methyl-5alpha-cholesta-8,24-dien-3beta-ol + NAD+ → CO2 + 3-keto-4-methylzymosterol + NADH in the cytosol. RXN2T-484 (EC 1.1.1.170), encoded by Rhimi1_1_233644.
- 4alpha-formyl-4beta-methyl-5alpha-cholesta-8,24-dien-3beta-ol + NADH + oxygen → 4alpha-carboxy-4beta-methyl-5alpha-cholesta-8,24-dien-3beta-ol + NAD+ + H2O in the cytosol. RXN2T-472 (EC 1.14.13.72), encoded by Rhimi1_1_209255 and Rhimi1_1_312730.
- 4alpha-hydroxymethyl-4beta-methyl-5alpha-cholesta-8,24-dien-3beta-ol + NADH + oxygen + H+ → 4alpha-formyl-4beta-methyl-5alpha-cholesta-8,24-dien-3beta-ol + NAD+ + 2 H2O in the cytosol. RXN2T-474 (EC 1.14.13.72), encoded by Rhimi1_1_209255 and Rhimi1_1_312730.
- 4,4-dimethylzymosterol + NADH + oxygen + H+ → 4alpha-hydroxymethyl-4beta-methyl-5alpha-cholesta-8,24-dien-3beta-ol + NAD+ + H2O in the cytosol. RXN2T-476 (EC 1.14.13.72), encoded by Rhimi1_1_209255 and Rhimi1_1_312730.
- NADP+ + S-hydroxymethylglutathione → S-formylglutathione + NADPH + H+ in the cytosol. RXN2T-485 (EC 1.1.1.284), encoded by Rhimi1_1_213641.
- NAD+ + S-hydroxymethylglutathione → S-formylglutathione + NADH + H+ in the cytosol. RXN2T-486 (EC 1.1.1.284), encoded by Rhimi1_1_213641.
- 2,5-diamino-6-(5-phospho-D-ribosylamino)pyrimidin-4(3H)-one + NADPH + H+ → 2,5-diamino-6-(5-phospho-D-ribitylamino)pyrimidin-4(3H)-one + NADP+ in the cytosol. RXN2T-487 (EC 1.1.1.302), encoded by Rhimi1_1_35893.
- 2,5-diamino-6-(5-phospho-D-ribosylamino)pyrimidin-4(3H)-one + NADH + H+ → 2,5-diamino-6-(5-phospho-D-ribitylamino)pyrimidin-4(3H)-one + NAD+ in the cytosol. RXN2T-488 (EC 1.1.1.302), encoded by Rhimi1_1_35893.
- L-aspartate-semialdehyde + NADPH + H+ → L-homoserine + NADP+ in the cytosol. RXN2T-489 (EC 1.1.1.3), encoded by Rhimi1_1_196771.
- L-homoserine → 2-oxobutanoate + ammonia + H+ in the cytosol. HOMOSERDEAM-RXN (EC 4.4.1.1), encoded by Rhimi1_1_250970.
- L-aspartate-semialdehyde + NADH + H+ → L-homoserine + NAD+ in the cytosol. RXN2T-490 (EC 1.1.1.3), encoded by Rhimi1_1_196771.
- FADH2 + ubiquinone-9 → ubiquinol-9 + FAD + H+ in the cytosol. RXN2T-503, no gene assigned.
- FADH2 + ubiquinone-8 → ubiquinol-8 + FAD + H+ in the cytosol. RXN2T-504, no gene assigned.
- FADH2 + ubiquinone-6 → FAD + H+ + ubiquinol-6 in the cytosol. RXN2T-505, no gene assigned.
- citrate [Golgi apparatus] + D-threo-isocitrate [cytosol] ⇌ citrate [cytosol] + D-threo-isocitrate [Golgi apparatus]. TRANS-RXN2T-265, encoded by Rhimi1_1_265736.
- 2-oxoglutarate [cytosol] + citrate [mitochondrion] ⇌ 2-oxoglutarate [mitochondrion] + citrate [cytosol]. TRANS-RXN2T-191, encoded by Rhimi1_1_236707.
- 2-oxoglutarate [mitochondrion] → 2-oxoglutarate [cytosol]. TRANS-RXN2T-154, encoded by Rhimi1_1_237992.
- citrate [mitochondrion] + D-threo-isocitrate [cytosol] ⇌ citrate [cytosol] + D-threo-isocitrate [mitochondrion]. TRANS-RXN2T-265, encoded by Rhimi1_1_265736.
- D-methionine [extracellular space] → D-methionine [cytosol]. TRANS-RXN2T-269, encoded by Rhimi1_1_271485.
- D-methionine [cytosol] → D-methionine [mitochondrion]. TRANS-RXN2T-269, encoded by Rhimi1_1_271485.
- D-methionine + oxygen + H2O → ammonia + 2-oxo-4-methylthiobutanoate + hydrogen peroxide + H+ in the mitochondrion. RXN2T-454 (EC 1.4.3.3), encoded by Rhimi1_1_259218 and Rhimi1_1_234485.
- L-ornithine [extracellular space] + H+ [cytosol] → L-ornithine [cytosol] + H+ [extracellular space]. TRANS-RXN2T-270, encoded by Rhimi1_1_271485.
- L-homoserine [extracellular space] → L-homoserine [cytosol]. TRANS-RXN2T-271, encoded by Rhimi1_1_271485.
- L-homocysteine [extracellular space] → L-homocysteine [cytosol]. TRANS-RXN2T-272, encoded by Rhimi1_1_271485.
- UTP [cytosol] ⇌ UTP [mitochondrion]. TRANS-RXN2T-278, encoded by (Rhimi1_1_209007 and Rhimi1_1_298977) or Rhimi1_1_203500 or (Rhimi1_1_228617 and Rhimi1_1_251811 and Rhimi1_1_236630).
- CTP [cytosol] ⇌ CTP [mitochondrion]. TRANS-RXN2T-279, encoded by (Rhimi1_1_209007 and Rhimi1_1_298977) or Rhimi1_1_203500 or (Rhimi1_1_228617 and Rhimi1_1_251811 and Rhimi1_1_236630).
- ATP [cytosol] → ATP [mitochondrion]. TRANS-RXN2T-280, encoded by (Rhimi1_1_209007 and Rhimi1_1_298977) or Rhimi1_1_203500 or (Rhimi1_1_228617 and Rhimi1_1_251811 and Rhimi1_1_236630).
- CMP [cytosol] ⇌ CMP [mitochondrion]. TRANS-RXN2T-284, encoded by (Rhimi1_1_209007 and Rhimi1_1_298977) or Rhimi1_1_203500 or (Rhimi1_1_228617 and Rhimi1_1_251811 and Rhimi1_1_236630).
- AMP [cytosol] ⇌ AMP [mitochondrion]. TRANS-RXN2T-285, encoded by (Rhimi1_1_209007 and Rhimi1_1_298977) or Rhimi1_1_203500 or (Rhimi1_1_228617 and Rhimi1_1_251811 and Rhimi1_1_236630).
- UDP [cytosol] ⇌ UDP [mitochondrion]. TRANS-RXN2T-287, encoded by (Rhimi1_1_209007 and Rhimi1_1_298977) or Rhimi1_1_203500 or (Rhimi1_1_228617 and Rhimi1_1_251811 and Rhimi1_1_236630).
- dTTP [cytosol] ⇌ dTTP [mitochondrion]. TRANS-RXN2T-289, encoded by (Rhimi1_1_209007 and Rhimi1_1_298977) or Rhimi1_1_203500 or (Rhimi1_1_228617 and Rhimi1_1_251811 and Rhimi1_1_236630).
- dUTP [cytosol] ⇌ dUTP [mitochondrion]. TRANS-RXN2T-290, encoded by (Rhimi1_1_209007 and Rhimi1_1_298977) or Rhimi1_1_203500 or (Rhimi1_1_228617 and Rhimi1_1_251811 and Rhimi1_1_236630).
- dCTP [cytosol] ⇌ dCTP [mitochondrion]. TRANS-RXN2T-292, encoded by (Rhimi1_1_209007 and Rhimi1_1_298977) or Rhimi1_1_203500 or (Rhimi1_1_228617 and Rhimi1_1_251811 and Rhimi1_1_236630).
- dATP [cytosol] ⇌ dATP [mitochondrion]. TRANS-RXN2T-293, encoded by (Rhimi1_1_209007 and Rhimi1_1_298977) or Rhimi1_1_203500 or (Rhimi1_1_228617 and Rhimi1_1_251811 and Rhimi1_1_236630).
- behenate [cytosol] ⇌ behenate [Golgi apparatus]. TRANS-RXN2T-308, encoded by Rhimi1_1_262273.
- 18-hydroxylinoleate [cytosol] ⇌ 18-hydroxylinoleate [Golgi apparatus]. TRANS-RXN2T-312, encoded by Rhimi1_1_262273.
- omega-hydroxy behenate [cytosol] ⇌ omega-hydroxy behenate [Golgi apparatus]. TRANS-RXN2T-314, encoded by Rhimi1_1_262273.
- 18-hydroxyoleate [cytosol] ⇌ 18-hydroxyoleate [Golgi apparatus]. TRANS-RXN2T-315, encoded by Rhimi1_1_262273.
- 16-hydroxypalmitate [cytosol] ⇌ 16-hydroxypalmitate [Golgi apparatus]. TRANS-RXN2T-316, encoded by Rhimi1_1_262273.
- 16-oxo-palmitate [cytosol] ⇌ 16-oxo-palmitate [Golgi apparatus]. TRANS-RXN2T-317, encoded by Rhimi1_1_262273.
- 18-oxo-oleate [cytosol] ⇌ 18-oxo-oleate [Golgi apparatus]. TRANS-RXN2T-318, encoded by Rhimi1_1_262273.
- OPC-8:0 [cytosol] ⇌ OPC-8:0 [Golgi apparatus]. TRANS-RXN2T-324, encoded by Rhimi1_1_262273.
- 12,13(S)-epoxylinolenate [cytosol] ⇌ 12,13(S)-epoxylinolenate [Golgi apparatus]. TRANS-RXN2T-326, encoded by Rhimi1_1_262273.
- arachidonate [cytosol] ⇌ arachidonate [Golgi apparatus]. TRANS-RXN2T-327, encoded by Rhimi1_1_262273.
- 13(S)-hydroperoxylinolenate [cytosol] ⇌ 13(S)-hydroperoxylinolenate [Golgi apparatus]. TRANS-RXN2T-329, encoded by Rhimi1_1_262273.
- 13(S)-hydroperoxyoctadeca-9,11-dienoate [cytosol] ⇌ 13(S)-hydroperoxyoctadeca-9,11-dienoate [Golgi apparatus]. TRANS-RXN2T-330, encoded by Rhimi1_1_262273.
- H+ [extracellular space] + L-tryptophan [extracellular space] → H+ [cytosol] + L-tryptophan [cytosol]. TRANS-RXN2T-336, encoded by Rhimi1_1_9077 or Rhimi1_1_300903 or Rhimi1_1_255922 or Rhimi1_1_269084.
- H+ [extracellular space] + L-serine [extracellular space] → H+ [cytosol] + L-serine [cytosol]. TRANS-RXN2T-338, encoded by Rhimi1_1_9077 or Rhimi1_1_300903 or Rhimi1_1_255922 or Rhimi1_1_269084.
- L-phenylalanine [extracellular space] + H+ [extracellular space] → L-phenylalanine [cytosol] + H+ [cytosol]. TRANS-RXN2T-339, encoded by Rhimi1_1_9077 or Rhimi1_1_300903 or Rhimi1_1_255922 or Rhimi1_1_269084.
- L-lysine [extracellular space] + H+ [extracellular space] → L-lysine [cytosol] + H+ [cytosol]. TRANS-RXN2T-340, encoded by Rhimi1_1_9077 or Rhimi1_1_300903 or Rhimi1_1_255922 or Rhimi1_1_269084.
- L-lysine [cytosol] + H+ [vacuole] → L-lysine [vacuole] + H+ [cytosol]. TRANS-RXN2T-139, encoded by Rhimi1_1_224050 and Rhimi1_1_284575.
- L-cysteine [extracellular space] + H+ [extracellular space] → L-cysteine [cytosol] + H+ [cytosol]. TRANS-RXN2T-343, encoded by Rhimi1_1_9077 or Rhimi1_1_300903 or Rhimi1_1_255922 or Rhimi1_1_269084.
- 1-18:0-2-20:4-phosphatidate [extracellular space] + H+ [extracellular space] → 1-18:0-2-20:4-phosphatidate [cytosol] + H+ [cytosol]. TRANS-RXN2T-344, encoded by Rhimi1_1_207965.
- 1-arachadoylglycerol 3-phosphate [extracellular space] + H+ [extracellular space] → 1-arachadoylglycerol 3-phosphate [cytosol] + H+ [cytosol]. TRANS-RXN2T-345, encoded by Rhimi1_1_207965.
- D-mannitol [extracellular space] → D-mannitol [cytosol]. TRANS-RXN2T-92, no gene assigned.
- D-mannitol + NADP+ → D-fructose + NADPH in the cytosol. MANNITOL-2-DEHYDROGENASE-NADP+-RXN (EC 1.1.1.138), encoded by Rhimi1_1_218426.
- L-xylulose [extracellular space] + H+ [extracellular space] → L-xylulose [cytosol] + H+ [cytosol]. TRANS-RXN2T-18, no gene assigned.
- beta-D-ribopyranose [extracellular space] + H+ [extracellular space] → beta-D-ribopyranose [cytosol] + H+ [cytosol]. TRANS-RXN2T-18, no gene assigned.
- ATP + beta-D-ribopyranose → ADP + H+ + D-ribose-5-phosphate in the cytosol. RXN2T-272 (EC 2.7.1.15), encoded by Rhimi1_1_310961.
- beta-D-ribofuranose [extracellular space] + H+ [extracellular space] → beta-D-ribofuranose [cytosol] + H+ [cytosol]. TRANS-RXN2T-18, no gene assigned.
- ATP + beta-D-ribofuranose → ADP + H+ + D-ribose-5-phosphate in the cytosol. RXN2T-273 (EC 2.7.1.15), encoded by Rhimi1_1_310961.
- beta-D-ribofuranose ⇌ alpha-D-ribofuranose in the cytosol. RXN2T-506, no gene assigned.
- ATP + alpha-D-ribofuranose → ADP + H+ + D-ribose-5-phosphate in the cytosol. RXN2T-274 (EC 2.7.1.15), encoded by Rhimi1_1_310961.
- alpha-D-ribofuranose [extracellular space] + H+ [extracellular space] → alpha-D-ribofuranose [cytosol] + H+ [cytosol]. TRANS-RXN2T-18, no gene assigned.
- D-xylulose [extracellular space] + H+ [extracellular space] → D-xylulose [cytosol] + H+ [cytosol]. TRANS-RXN2T-18, no gene assigned.
- beta-L-arabinopyranose [extracellular space] + H+ [extracellular space] → beta-L-arabinopyranose [cytosol] + H+ [cytosol]. TRANS-RXN2T-18, no gene assigned.
- L-sorbose [extracellular space] + H+ [extracellular space] → L-sorbose [cytosol] + H+ [cytosol]. TRANS-RXN2T-18, no gene assigned.
- NADP+ + D-sorbitol ⇌ L-sorbose + NADPH + H+ in the cytosol. 1.1.1.289-RXN, encoded by Rhimi1_1_210456.
- beta-D-mannose [extracellular space] + H+ [extracellular space] → beta-D-mannose [cytosol] + H+ [cytosol]. TRANS-RXN2T-18, no gene assigned.
- ATP + beta-D-mannose ⇌ ADP + D-mannose 6-phosphate + H+ in the cytosol. MANNKIN-RXN (EC 2.7.1.7), encoded by Rhimi1_1_201344 and Rhimi1_1_218792 and Rhimi1_1_280926.
- alpha-D-fructofuranose [extracellular space] + H+ [extracellular space] → alpha-D-fructofuranose [cytosol] + H+ [cytosol]. TRANS-RXN2T-18, no gene assigned.
- beta-D-fructopyranose [extracellular space] + H+ [extracellular space] → beta-D-fructopyranose [cytosol] + H+ [cytosol]. TRANS-RXN2T-18, no gene assigned.
- alpha-D-fructopyranose [extracellular space] + H+ [extracellular space] → alpha-D-fructopyranose [cytosol] + H+ [cytosol]. TRANS-RXN2T-18, no gene assigned.
- beta-D-fructofuranose [extracellular space] + H+ [extracellular space] → beta-D-fructofuranose [cytosol] + H+ [cytosol]. TRANS-RXN2T-18, no gene assigned.
- alpha-D-glucose [extracellular space] + H+ [extracellular space] → alpha-D-glucose [cytosol] + H+ [cytosol]. TRANS-RXN2T-18, no gene assigned.
- beta-D-galactose [extracellular space] + H+ [extracellular space] → beta-D-galactose [cytosol] + H+ [cytosol]. TRANS-RXN2T-18, no gene assigned.
- alpha-D-galactose [extracellular space] + H+ [extracellular space] → alpha-D-galactose [cytosol] + H+ [cytosol]. TRANS-RXN2T-18, no gene assigned.
- N-acetyl-glucosamine-1-phosphate [extracellular space] + H+ [extracellular space] → N-acetyl-glucosamine-1-phosphate [cytosol] + H+ [cytosol]. TRANS-RXN2T-18, no gene assigned.
- D-glyceraldehyde [extracellular space] + H+ [extracellular space] → D-glyceraldehyde [cytosol] + H+ [cytosol]. TRANS-RXN2T-18, no gene assigned.
- dihydroxy-acetone [extracellular space] + H+ [extracellular space] → dihydroxy-acetone [cytosol] + H+ [cytosol]. TRANS-RXN2T-18, no gene assigned.
- D-sorbitol [extracellular space] → D-sorbitol [cytosol]. TRANS-RXN2T-92, no gene assigned.
- fumarate [extracellular space] → fumarate [cytosol]. TRANS-RXN2T-190, encoded by Rhimi1_1_274481 and Rhimi1_1_201285.
- (S)-dihydroorotate + fumarate → orotate + succinate in the cytosol. DIHYDROOROTATE DEHYDROGENASE (FUMARATE) (EC 1.3.98.1), encoded by Rhimi1_1_241609.
- propionate [extracellular space] → propionate [cytosol]. TRANS-RXN2T-346, no gene assigned.
- (S)-malate [extracellular space] → (S)-malate [cytosol]. TRANS-RXN2T-190, encoded by Rhimi1_1_274481 and Rhimi1_1_201285.
- ala-gly + H2O → glycine + L-alanine in the extracellular space. 3.4.13.5-RXN, encoded by Rhimi1_1_314270.
- L-alanine [extracellular space] + H+ [extracellular space] → L-alanine [cytosol] + H+ [cytosol]. TRANS-RXN2T-342, encoded by Rhimi1_1_9077 or Rhimi1_1_300903 or Rhimi1_1_255922 or Rhimi1_1_269084.
- glycylproline + H2O → glycine + L-proline in the extracellular space. 3.4.13.5-RXN, encoded by Rhimi1_1_314270.
- H+ [extracellular space] + L-proline [extracellular space] → H+ [cytosol] + L-proline [cytosol]. TRANS-RXN2T-11, encoded by Rhimi1_1_9077 or Rhimi1_1_300903 or Rhimi1_1_255922 or Rhimi1_1_269084.
- NAD+ + L-proline ⇌ (S)-1-pyrroline-5-carboxylate + NADH + 2 H+ in the cytosol. RXN2T-449 (EC 1.5.1.2), encoded by Rhimi1_1_235700 and Rhimi1_1_73598.
- (S)-1-pyrroline-5-carboxylate + NADPH + 2 H+ → NADP+ + L-proline in the cytosol. RXN2T-448 (EC 1.5.1.2), encoded by Rhimi1_1_235700 and Rhimi1_1_73598.
- methionine-alanine dipeptide + H2O → L-alanine + L-methionine in the extracellular space. 3.4.13.5-RXN, encoded by Rhimi1_1_314270.
- L-methionine [extracellular space] + H+ [extracellular space] → L-methionine [cytosol] + H+ [cytosol]. TRANS-RXN2T-35, encoded by (Rhimi1_1_266843 and Rhimi1_1_255426) or (Rhimi1_1_266843 and Rhimi1_1_255426).
- gly-met + H2O → glycine + L-methionine in the extracellular space. 3.4.13.5-RXN, encoded by Rhimi1_1_314270.
- gly-gln + H2O → L-glutamine + glycine in the extracellular space. 3.4.13.5-RXN, encoded by Rhimi1_1_314270.
- L-glutamine [extracellular space] → L-glutamine [cytosol]. TRANS-RXN2T-276, encoded by Rhimi1_1_271485.
- L-glutamine [cytosol] + H+ [cytosol] → L-glutamine [mitochondrion] + H+ [mitochondrion]. TRANS-RXN2T-266, no gene assigned.
- L-glutamine [cytosol] → L-glutamine [nucleus]. TRANS-RXN2T-49, encoded by Rhimi1_1_271485.
- gly-gln + H2O → L-asparagine + L-alanine in the extracellular space. 3.4.13.5-RXN, encoded by Rhimi1_1_314270.
- L-asparagine [extracellular space] ⇌ L-asparagine [cytosol]. TRANS-RXN2T-277, encoded by Rhimi1_1_271485.
- gly-asn + H2O → L-asparagine + glycine in the extracellular space. 3.4.13.5-RXN, encoded by Rhimi1_1_314270.
- ala-thr + H2O → L-alanine + L-threonine in the extracellular space. 3.4.13.5-RXN, encoded by Rhimi1_1_314270.
- H+ [extracellular space] + L-threonine [extracellular space] → H+ [cytosol] + L-threonine [cytosol]. TRANS-RXN2T-337, encoded by Rhimi1_1_9077 or Rhimi1_1_300903 or Rhimi1_1_255922 or Rhimi1_1_269084.
- NAD+ + L-threonine → 2-amino-3-oxobutanoate + NADH + 2 H+ in the cytosol. THREODEHYD-RXN (EC 1.1.1.103), encoded by Rhimi1_1_208735.
- 2-amino-3-oxobutanoate + CoA + H+ → acetyl-CoA + glycine in the cytosol. AKBLIG-RXN (EC 2.3.1.29), encoded by Rhimi1_1_197682 and Rhimi1_1_286886.
- ala-leu + H2O → L-alanine + L-leucine in the extracellular space. 3.4.13.5-RXN, encoded by Rhimi1_1_314270.
- L-leucine [extracellular space] + H+ [extracellular space] → L-leucine [cytosol] + H+ [cytosol]. TRANS-RXN2T-341, encoded by Rhimi1_1_9077 or Rhimi1_1_300903 or Rhimi1_1_255922 or Rhimi1_1_269084.
- ala-his + H2O → L-histidine + L-alanine in the extracellular space. 3.4.13.5-RXN, encoded by Rhimi1_1_314270.
- L-histidine [extracellular space] + H+ [extracellular space] → L-histidine [cytosol] + H+ [cytosol]. TRANS-RXN2T-14, encoded by Rhimi1_1_9077 or Rhimi1_1_300903 or Rhimi1_1_255922 or Rhimi1_1_269084.
- ala-gln + H2O → L-glutamine + L-alanine in the extracellular space. 3.4.13.5-RXN, encoded by Rhimi1_1_314270.
- ala-asp + H2O → L-alanine + L-aspartate in the extracellular space. 3.4.13.5-RXN, encoded by Rhimi1_1_314270.
- L-aspartate [extracellular space] + H+ [extracellular space] → L-aspartate [cytosol] + H+ [cytosol]. TRANS-RXN2T-14, encoded by Rhimi1_1_9077 or Rhimi1_1_300903 or Rhimi1_1_255922 or Rhimi1_1_269084.
- L-aspartate [cytosol] → L-aspartate [nucleus]. TRANS-RXN2T-49, encoded by Rhimi1_1_271485.
- gly-asp + H2O → glycine + L-aspartate in the extracellular space. 3.4.13.5-RXN, encoded by Rhimi1_1_314270.
- L-tyrosyl-L-arginine + H2O → L-arginine + L-tyrosine in the extracellular space. 3.4.13.5-RXN, encoded by Rhimi1_1_314270.
- L-arginine [extracellular space] + H+ [cytosol] → L-arginine [cytosol] + H+ [extracellular space]. TRANS-RXN2T-57, encoded by (Rhimi1_1_224050 and Rhimi1_1_284575) or (Rhimi1_1_255922 and Rhimi1_1_269084 and Rhimi1_1_197678).
- L-arginine [cytosol] + H+ [vacuole] → L-arginine [vacuole] + H+ [cytosol]. TRANS-RXN2T-57, encoded by (Rhimi1_1_224050 and Rhimi1_1_284575) or (Rhimi1_1_255922 and Rhimi1_1_269084 and Rhimi1_1_197678).
- H+ [extracellular space] + L-tyrosine [extracellular space] → H+ [cytosol] + L-tyrosine [cytosol]. TRANS-RXN2T-335, encoded by Rhimi1_1_9077 or Rhimi1_1_300903 or Rhimi1_1_255922 or Rhimi1_1_269084.
- glycyl-L-glutamate + H2O → L-glutamate + glycine in the extracellular space. 3.4.13.5-RXN, encoded by Rhimi1_1_314270.
- L-glutamate [extracellular space] ⇌ L-glutamate [cytosol]. TRANS-RXN2T-275, encoded by Rhimi1_1_271485.
- ATP + L-glutamate + tetrahydrofolate ⇌ ADP + tetrahydrofolate-L-glutamate + H+ + phosphate in the cytosol. RXN-6102 (EC 6.3.2.17), encoded by Rhimi1_1_240365 or Rhimi1_1_197661.
- L-glutamate [cytosol] ⇌ L-glutamate [mitochondrion]. TRANS-RXN2T-275, encoded by Rhimi1_1_271485.
- L-Ala-L-Glu + H2O → L-glutamate + L-alanine in the extracellular space. 3.4.13.5-RXN, encoded by Rhimi1_1_314270.
- glycylglycine + H2O → glycine in the extracellular space. 3.4.13.5-RXN, encoded by Rhimi1_1_314270.
- H+ [cytosol] + spermidine [extracellular space] ⇌ H+ [extracellular space] + spermidine [cytosol]. TRANS-RXN2T-347, no gene assigned.
- H+ [vacuole] + spermidine [cytosol] ⇌ H+ [cytosol] + spermidine [vacuole]. TRANS-RXN2T-347, no gene assigned.
- N-carbamoyl-L-aspartate [nucleus] → N-carbamoyl-L-aspartate [cytosol]. TRANS-RXN2T-49, encoded by Rhimi1_1_271485.
- H2O [cytosol] → H2O [nucleus]. TRANS-RXN2T-218, encoded by Rhimi1_1_238440.
- L-glutamate [nucleus] → L-glutamate [cytosol]. TRANS-RXN2T-49, encoded by Rhimi1_1_271485.
- phosphate [nucleus] → phosphate [cytosol]. TRANS-RXN2T-157, encoded by Rhimi1_1_286283 or Rhimi1_1_197577.
- ADP [nucleus] + ATP [cytosol] + H+ [nucleus] → ADP [cytosol] + ATP [nucleus] + H+ [cytosol]. TRANS-RXN2T-225, encoded by Rhimi1_1_239636.
- H+ [nucleus] → H+ [cytosol]. TRANS-RXN2T-236, encoded by Rhimi1_1_234890.
- ATP [cytosol] → ATP [nucleus]. TRANS-RXN2T-280, encoded by (Rhimi1_1_209007 and Rhimi1_1_298977) or Rhimi1_1_203500 or (Rhimi1_1_228617 and Rhimi1_1_251811 and Rhimi1_1_236630).
- AMP + H2O ⇌ adenosine + phosphate in the cytosol. AMP-DEPHOSPHORYLATION-RXN (EC 3.1.3.5), encoded by Rhimi1_1_189967.
- adenosine + ATP → ADP + AMP + H+ in the cytosol. ADENOSINE-KINASE-RXN (EC 2.7.1.20), encoded by Rhimi1_1_247495.
- bicarbonate [extracellular space] ⇌ bicarbonate [cytosol]. RXN2T-69-R2L[CCO-EXTRACELLULAR], no gene assigned.
- bicarbonate [cytosol] ⇌ bicarbonate [mitochondrion]. RXN2T-69, no gene assigned.
- bicarbonate [cytosol] → bicarbonate [nucleus]. RXN2T-69, no gene assigned.
- a cellodextrin + 2 H2O → 2 cellobiose in the extracellular space. 3.2.1.91-RXN-L2R[CCO-EXTRACELLULAR], no gene assigned.
- oxygen + palmitoyl-CoA → trans-hexadec-2-enoyl-CoA + hydrogen peroxide in the cytosol. RXN2T-108 (EC 1.3.3.6), no gene assigned.
- trans-hexadec-2-enoyl-CoA + NADPH + H+ → NADP+ + palmitoyl-CoA in the cytosol. RXN2T-455 (EC 1.3.1.38), encoded by Rhimi1_1_309635.
Boundary reactions, extracellular space, enters the system: K+; Na+; CIT[CCO-EXTRACELLULAR]; Fe2+; Mg2+; H2O; BIOTIN[CCO-EXTRACELLULAR]; beta-D-glucose; oxygen; OH-.
Boundary reactions, extracellular space, both ways: phosphate; chloride; nitrate; sulfate; bicarbonate.
Boundary reactions, extracellular space, closed by default: sucrose; ammonium; nitrate.
Boundary reactions, cytosol, both ways: ammonia.
Boundary reactions, extracellular space, leaves the system: Fe2+; oxygen; H2O; Na+; Mg2+; K+; sucrose; OH-; CO2; 3-hydroxyanthranilate; 3-hydroxy-L-kynurenine; acetate; adenine; allantoate; alpha-D-glucose; anthranilate; L-arginine; beta-D-fructofuranose; 2-butanoate; choline; D-methionine; N-monomethylethanolamine; N-dimethylethanolamine; 1-18:0-2-20:4-phosphatidate; 1-arachadoylglycerol 3-phosphate; 1-20:0-2-18:0-diacylglycerol; L-cysteine; cytosine; ethanol; Fe3+; formate; GDP; beta-D-glucose; L-glutamine; L-glutamate; glutarate; glycerol; GTP; guanine; L-homocysteine; L-homoserine; hypoxanthine; indole; indole-3-acetate; L-alanine; L-citrulline; L-cystathionine; kynurenine; L-ornithine; lactose; L-leucine; L-lysine; L-methionine; myo-inositol; nicotinamide; nicotinate; nitrite; oxaloacetate; p-aminobenzoate; (R)-pantothenate; L-phenylalanine; H+; L-proline; purine; L-quinate; quinolinate; riboflavin; thiosulfate; L-serine; sulfite; L-threonine; L-tryptophan; L-tyrosine; UDP-D-galactose; uracil; urea; xylitol; alpha-D-xylose; L-histidine; spermidine; glycine; L-aspartate; L-asparagine; maltotetraose; beta-D-galactose; maltose.
Boundary reactions, vacuole, leaves the system: L-arginine; L-histidine; L-lysine; L-ornithine; spermidine.
Boundary reactions, cytosol, leaves the system: neurosporaxanthin; ergosterol; beta-carotene.

Subsystem: G